iRS1563 (opencobra/m_model_collection), a genome-scale metabolic model of Zea mays: subsystems with one or two reactions
The model file names no subsystems; reactions are grouped by the subsystem or pathway that their identifiers have in BiGG, VMH, KEGG or MetaCyc, so a group may be only a fragment of its pathway.

- Diphosphate + H2O -> 2 Orthophosphate in the cytoplasm. diphosphate phosphohydrolase; pyrophosphate phosphohydrolase, no gene assigned.
- Diphosphate + H2O -> 2 Orthophosphate in the periplasm. diphosphate phosphohydrolase; pyrophosphate phosphohydrolase, encoded by GRMZM2G150736.
Subsystem: (aminomethyl)phosphonate degradation

- CoA + Pyruvate + NAD+ -> Acetyl-CoA + NADH + CO2 in the mitochondrion. pyruvate:NAD+ 2-oxidoreductase (CoA-acetylating); pyruvate dehydrogenase complex, encoded by LOC103651512 [GRMZM2G061990].
- NAD+ + CoA + Pyruvate -> CO2 + NADH + Acetyl-CoA in the periplasm. pyruvate:NAD+ 2-oxidoreductase (CoA-acetylating); pyruvate dehydrogenase complex, encoded by LOC103651512 [GRMZM2G061990].
Subsystem: pyruvate fermentation to acetate and lactate I

- Pyruvate + H+ <-> Acetaldehyde + CO2 in the cytoplasm. pyruvate carboxy-lyase (acetaldehyde-forming), encoded by LOC100280338 [GRMZM2G430680] or LOC103651634 [GRMZM2G021422] or LOC103627780 [GRMZM2G404762] or LOC103627780 [GRMZM2G404762] or LOC100282615 [GRMZM2G051262] or GRMZM2G068378 or LOC100282635 [GRMZM2G068710] or LOC103627780 [GRMZM2G404762] or LOC100280338 [GRMZM2G430680] or LOC103627780 [GRMZM2G404762] or LOC103627780 [GRMZM2G404762] or LOC103627568 [GRMZM2G075265] or LOC100382408 [GRMZM2G130046] or LOC100382408 [GRMZM2G130046] or LOC100192061 [GRMZM2G100652] or LOC100384825 [GRMZM2G056036] or LOC100192477 [GRMZM2G000937] or LOC100193858 [GRMZM2G048762] or LOC100278369 [GRMZM2G023884].
Subsystem: pyruvate fermentation to ethanol II

- L-Glutamate <-> D-Glutamate in the cytoplasm. glutamate racemase, encoded by LOC100281693 [GRMZM2G382534] and LOC103631225 [GRMZM2G090051] and LOC100280444 [GRMZM2G025222].
Subsystem: D-Glutamine and D-glutamate metabolism

- 2-Oxoglutarate + H+ <-> Succinate semialdehyde + CO2 in the cytoplasm. 2-Oxoglutarate carboxy-lyase, encoded by LOC100282855 [GRMZM2G167085].
Subsystem: TCA cycle IV (2-oxoglutarate decarboxylase)

- 2 O2.- + 2 H+ <-> H2O2 + Oxygen in the cytoplasm. superoxide:superoxide oxidoreductase, encoded by LOC100127010 [GRMZM2G345717] or LOC100127010 [GRMZM2G345717].
Subsystem: superoxide radicals degradation

- H2O + Oxaloacetate <-> Oxalate + Acetate + H+ in the cytoplasm. Oxaloacetate acetylhydrolase, encoded by GRMZM2G062029 or (GRMZM2G062029 and GRMZM2G062029).
Subsystem: oxalate biosynthesis

- Salicylate + NADH + 2 H+ + Oxygen <-> NAD+ + H2O + Catechol + CO2 in the cytoplasm. salicylate,NADH:oxygen oxidoreductase (1-hydroxylating, decarboxylating), encoded by LOC100284244 [GRMZM2G380650] or GRMZM2G018724.
- NADH + Salicylate + Oxygen + 2 H+ <-> NAD+ + CO2 + Catechol + H2O in the periplasm. salicylate,NADH:oxygen oxidoreductase (1-hydroxylating, decarboxylating), encoded by LOC542712 [GRMZM2G062396].
Subsystem: Dioxin degradation

- NADPH + D-Glucono-1,5-lactone 6-phosphate + H+ -> D-Glucose 6-phosphate + NADP+ in the cytoplasm. D-glucose-6-phosphate:NADP+ 1-oxidoreductase, encoded by LOC100280178 [GRMZM2G134251] or LOC103630365 [GRMZM2G121514].
Subsystem: pentose phosphate pathway (oxidative branch) I

- UDP + H+ + alpha,alpha'-Trehalose 6-phosphate -> D-Glucose 6-phosphate + UDP-glucose in the cytoplasm. UDP-glucose:D-glucose-6-phosphate 1-alpha-D-glucosyltransferase, encoded by LOC100280178 [GRMZM2G134251] or LOC103630365 [GRMZM2G121514].
Subsystem: trehalose biosynthesis I

- beta-Alanine <-> Pyridine-2,3-dicarboxylate in the cytoplasm. rxn00664, encoded by LOC100193858 [GRMZM2G048762] and LOC103649516 [GRMZM2G018923] and LOC103651634 [GRMZM2G021422] and LOC100279297 [GRMZM2G092190] and GRMZM2G119241 and LOC100282615 [GRMZM2G051262] and LOC100192477 [GRMZM2G000937] and LOC100192061 [GRMZM2G100652] and LOC100382339 [GRMZM2G465764].
Subsystem: NAD Metabolism

- Propanoyl-CoA + NADP+ <-> NADPH + Propenoyl-CoA in the cytoplasm. propanoyl-CoA:NADP+ 2-oxidoreductase; Acrylyl-CoA reductase (NADPH), encoded by GRMZM2G055452.
Subsystem: Carbon fixation pathways in prokaryotes

- 2-Hydroxyglutarate + CoA <-> Propanoyl-CoA + H2O + Glyoxylate in the cytoplasm. propanoyl-CoA:glyoxylate C-propanoyltransferase (thioester-hydrolysing, 2-carboxyethyl-forming); 2-hydroxyglutarate glyoxylate-lyase (CoA-propanoylating), encoded by LOC100273486 [GRMZM2G344476].
- Itaconate + ATP + CoA <-> Itaconyl-CoA + Orthophosphate + H+ + ADP in the cytoplasm. Itaconate:CoA ligase (ADP-forming), encoded by LOC100381522 [GRMZM2G013811].
Subsystem: C5-Branched dibasic acid metabolism

- NAD+ + H2O + 4-Hydroxybenzaldehyde <-> NADH + 2 H+ + 4-Hydroxybenzoate in the cytoplasm. 4-hydroxybenzaldehyde:NAD+ oxidoreductase, encoded by LOC103637620 [GRMZM2G143202].
Subsystem: Toluene degradation

- (S)-3-Hydroxy-3-methylglutaryl-CoA <-> Acetoacetate + Acetyl-CoA in the cytoplasm. (S)-3-hydroxy-3-methylglutaryl-CoA acetoacetate-lyase (acetyl-CoA-forming), encoded by LOC103647427 [GRMZM2G127717].
- H+ + CoA + (S)-3-Hydroxy-3-methylglutaryl-CoA <-> Acetoacetyl-CoA + H2O + Acetyl-CoA in the cytoplasm. acetyl-CoA:acetoacetyl-CoA C-acetyltransferase (thioester-hydrolysing, carboxymethyl-forming), encoded by LOC100193000 [GRMZM2G002807] and LOC100272481 [GRMZM2G030784] and LOC100193000 [GRMZM2G002807] and LOC100272481 [GRMZM2G030784].
Subsystem: Synthesis and degradation of ketone bodies

- D-Arabinose 5-phosphate <-> D-Ribulose 5-phosphate in the cytoplasm. D-arabinose-5-phosphate aldose-ketose-isomerase, encoded by LOC100273566 [GRMZM2G024482].
Subsystem: superpathway of (Kdo)2-lipid A biosynthesis

- H2O + 2-Oxohept-3-enedioate <-> 4-Hydroxy-2-oxo-heptanedioate in the cytoplasm. rxn02882, encoded by LOC100280338 [GRMZM2G430680] or LOC103651634 [GRMZM2G021422] or LOC103627780 [GRMZM2G404762] or LOC103627780 [GRMZM2G404762] or LOC100282615 [GRMZM2G051262] or GRMZM2G068378 or LOC100282635 [GRMZM2G068710] or LOC103627780 [GRMZM2G404762] or LOC100280338 [GRMZM2G430680] or LOC103627780 [GRMZM2G404762] or LOC103627780 [GRMZM2G404762] or LOC103627568 [GRMZM2G075265] or LOC100382408 [GRMZM2G130046] or LOC100382408 [GRMZM2G130046] or LOC100192061 [GRMZM2G100652] or LOC100384825 [GRMZM2G056036] or LOC100192477 [GRMZM2G000937] or LOC100193858 [GRMZM2G048762] or LOC100278369 [GRMZM2G023884].
- 4-Hydroxy-2-oxo-heptanedioate -> Succinate semialdehyde + Pyruvate in the cytoplasm. 4-hydroxy-2-oxo-heptandioate succinate semialdehyde-lyase (pyruvate-forming), encoded by LOC100192102 [GRMZM2G124434].
Subsystem: 4-hydroxyphenylacetate degradation

- Sedoheptulose 7-phosphate + ATP <-> ADP + Sedoheptulose 1,7-bisphosphate + 2 H+ in the cytoplasm. ATP:Sedoheptulose 7-phosphate 1-phosphotransferase, encoded by (LOC100501810 [GRMZM2G062151] or AC209987.4_FG002 [AC209987_DOT_4_FG002] or LOC103635008 [GRMZM2G075161] or LOC100194166 [GRMZM2G159353] or LOC100194166 [GRMZM2G159353] or LOC103636404 [GRMZM2G470442] or LOC103635008 [GRMZM2G075161] or LOC100384722 [GRMZM2G143235] or LOC100194166 [GRMZM2G159353] or LOC100194166 [GRMZM2G159353] or LOC100194166 [GRMZM2G159353] or LOC100194166 [GRMZM2G159353] or LOC100194166 [GRMZM2G159353] or LOC100194166 [GRMZM2G159353] or LOC100194166 [GRMZM2G159353] or LOC100194166 [GRMZM2G159353] or LOC100194166 [GRMZM2G159353] or LOC100194166 [GRMZM2G159353] or LOC100194166 [GRMZM2G159353] or LOC100194166 [GRMZM2G159353] or LOC100194166 [GRMZM2G159353] or LOC100194166 [GRMZM2G159353] or LOC100194166 [GRMZM2G159353] or LOC100193331 [GRMZM2G103773] or LOC100194166 [GRMZM2G159353] or LOC100281654 [GRMZM2G140915] or LOC100194166 [GRMZM2G159353] or LOC100194166 [GRMZM2G159353] or LOC100194166 [GRMZM2G159353] or GRMZM2G058925 or LOC100280087 [GRMZM2G015542] or LOC103635008 [GRMZM2G075161] or LOC103638801 [GRMZM2G013956] or LOC103638801 [GRMZM2G013956] or LOC103632819 [GRMZM2G431288] or GRMZM2G013357 or GRMZM2G013357 or GRMZM2G013357 or GRMZM2G013357 or GRMZM2G013357 or GRMZM2G013357 or GRMZM2G013357 or GRMZM2G013357 or GRMZM2G013357 or LOC100193602 [GRMZM2G057086] or LOC100193602 [GRMZM2G057086] or LOC100272666 [GRMZM2G012391] or LOC100126887 [GRMZM2G167986] or LOC100501739 [GRMZM2G013082] or LOC103635008 [GRMZM2G075161] or LOC103635008 [GRMZM2G075161] or LOC100194166 [GRMZM2G159353] or LOC100194166 [GRMZM2G159353] or LOC100194166 [GRMZM2G159353] or LOC100194166 [GRMZM2G159353] or GRMZM2G013357 or LOC100193331 [GRMZM2G103773] or LOC103635008 [GRMZM2G075161] or LOC100273063 [GRMZM2G070109] or GRMZM2G013357 or LOC100194166 [GRMZM2G159353] or LOC100273463 [GRMZM2G350020]) or AC205536.3_FG003 [AC205536_DOT_3_FG003] or LOC100191305 [GRMZM2G004161] or LOC103646156 [GRMZM2G078373] or AC210173.4_FG005 [AC210173_DOT_4_FG005] or LOC100384722 [GRMZM2G143235] or LOC100193331 [GRMZM2G103773] or GRMZM2G012966.
Subsystem: sedoheptulose bisphosphate bypass

- NAD+ + Retinol <-> NADH + H+ + Retinal in the cytoplasm. Retinol:NAD+ oxidoreductase, no gene assigned.
- 9-cis-Retinol + NADP+ <-> NADPH + 9-cis-Retinal + H+ in the cytoplasm. rxn11894, no gene assigned.
Subsystem: Retinol metabolism

- L-Aspartate 4-semialdehyde + Pyruvate -> 2 H2O + H+ + L-2,3-Dihydrodipicolinate in the cytoplasm. L-Aspartate-4-semialdehyde hydro-lyase (adding pyruvate and cyclizing), encoded by LOC100283131 [GRMZM2G034417].
Subsystem: L-lysine biosynthesis I

- Tyramine + NADH + H+ + Oxygen -> Dopamine + NAD+ + H2O in the cytoplasm. Monophenol,L-dopa:oxygen oxidoreductase, encoded by LOC100193331 [GRMZM2G103773] or LOC100193331 [GRMZM2G103773].
- Morphine + NADP+ <-> NADPH + Morphinone + H+ in the cytoplasm. morphine:NAD(P)+ 6-oxidoreductase, encoded by LOC100382364 [GRMZM2G007249] and LOC100191321 [GRMZM2G052422] and LOC542137 [GRMZM2G126732] and LOC100280566 [GRMZM2G089856] and GRMZM2G100770 and LOC100283053 [GRMZM2G013448].
Subsystem: Isoquinoline alkaloid biosynthesis

- Propane-1,2-diol + NADP+ <-> NADPH + H+ + Lactaldehyde in the cytoplasm. Propane-1,2-diol:NAD+ 1-oxidoreductase, encoded by LOC103627780 [GRMZM2G404762].
Subsystem: 1,2-propanediol biosynthesis from lactate (engineered)

- NAD+ + CoA + (S)-3-Methyl-2-oxopentanoic acid <-> NADH + (S)-2-Methylbutanoyl-CoA + CO2 in the cytoplasm. (S)-3-methyl-2-oxopentanoate:NAD+ 2-oxidoreductase (CoA-methylbutanoylating), encoded by LOC100273486 [GRMZM2G344476].
Subsystem: L-isoleucine degradation I

- H2O + Phosphatidylcholine + H+ -> Linoleate + 1-Acyl-sn-glycero-3-phosphocholine in the cytoplasm. Phosphatidylcholine 2-acylhydrolase, encoded by GRMZM2G062056.
- Linoleate + Oxygen <-> (9Z,11E)-(13S)-13-Hydroperoxyoctadeca-9,11-dienoic acid in the cytoplasm. Linoleate:oxygen 13-oxidoreductase, encoded by LOC103646265 [GRMZM2G075145].
Subsystem: Linoleic acid metabolism

- Tryptamine + Secologanin -> H2O + 3-alpha(S)-Strictosidine in the cytoplasm. 3-alpha(S)-Strictosidine tryptamine-lyase, encoded by GRMZM2G048006 and LOC100284896 [GRMZM2G062416].
- H2O + Polyneuridine aldehyde -> 16-Epivellosimine + Methanol + CO2 in the cytoplasm. polyneuridine aldehyde hydrolase (decarboxylating), encoded by LOC100281592 [GRMZM2G140614] and GRMZM2G036650.
Subsystem: Indole alkaloid biosynthesis

- Isopenicillin N <-> Penicillin N in the cytoplasm. rxn02896, no gene assigned.
Subsystem: Penicillin and cephalosporin biosynthesis

- 3,4',5-Trihydroxystilbene -> 3,3',4'5-Tetrahydroxystilbene in the cytoplasm. rxn02968, encoded by LOC100285723 [GRMZM2G139041].
Subsystem: Stilbenoid, diarylheptanoid and gingerol biosynthesis

- 3-Ketolactose + H2O <-> 3-Keto-beta-D-galactose + beta-D-Glucose in the cytoplasm. 3-Ketolactose galactohydrolase, encoded by (LOC100274307 [GRMZM2G096020] and LOC100283944 [GRMZM2G145179]) or LOC100382272 [GRMZM2G055320] or LOC103653944 [GRMZM2G054013] or LOC100382272 [GRMZM2G055320] or LOC100382272 [GRMZM2G055320] or LOC100191850 [GRMZM2G122787].
Subsystem: lactose degradation II

- Kaempferol + S-Adenosyl-L-methionine -> S-Adenosyl-L-homocysteine + 3-Methoxyapigenin in the cytoplasm. S-Adenosyl-L-methionine:kaempferol 3-O-methyltransferase;', "S-Adenosyl-L-methionine:3,5,7,4'-tetrahydroxyfavone", '3-O-methyltransferase, encoded by LOC100282107 [GRMZM2G002959].
Subsystem: polymethylated kaempferol biosynthesis

- NAD+ + Ethylene oxide + CoA <-> NADH + H+ + Acetyl-CoA in the cytoplasm. rxn03653, encoded by LOC100280420 [GRMZM2G431708] or LOC100273876 [GRMZM2G041694].
- Trichloroethene + H+ <-> trans-1,2-Dichloroethene + Hydrochloric acid in the cytoplasm. rxn03791, encoded by LOC100281175 [GRMZM2G089021].
Subsystem: Chloroalkane and chloroalkene degradation

- trans,trans-Farnesyl diphosphate + Isopentenyl diphosphate <-> Diphosphate + trans,trans,cis-Geranylgeranyl diphosphate in the cytoplasm. Farnesyl diphosphate:Isopentenyl diphosphate farnesyl transferase, encoded by GRMZM2G042269.
Subsystem: rubber biosynthesis

- 3-Hydroxybutanoyl-CoA + NADP+ <-> NADPH + Acetoacetyl-CoA + H+ in the cytoplasm. (S)-3-Hydroxybutanoyl-CoA:NADP+ oxidoreductase, encoded by LOC103636114 [GRMZM2G179693].
Subsystem: acetyl-CoA fermentation to butanoate II

- 6-Oxo-2-hydroxycyclohexane-1-carboxyl-CoA + H2O -> H+ + 3-Hydroxypimeloyl-CoA in the cytoplasm. rxn03872, encoded by LOC103644157 [GRMZM2G141473].
Subsystem: anaerobic aromatic compound degradation (Thauera aromatica)

- Crotonoyl-CoA + H2O -> 3-Hydroxybutanoyl-CoA in the cytoplasm. rxn03874, encoded by LOC100281388 [GRMZM2G178892] or LOC100274282 [GRMZM2G142873] or LOC100281388 [GRMZM2G178892].
Subsystem: unsaturated, even numbered fatty acid beta-oxidation

- H2O + Glycan -> Glycan + Galactose in the cytoplasm. D-Galactosyl-N-acetyl-D-galactosaminyl-(N-acetylneuraminyl)-D-, encoded by LOC100282315 [GRMZM2G000481] or LOC100273682 [GRMZM2G012404].
- Glycan + H2O -> Glycan + N-Acetyl-D-galactosamine in the cytoplasm. N-Acetyl-D-galactosaminyl-(N-acetylneuraminyl)-D-galactosyl-D-, encoded by LOC100279709 [GRMZM2G105755] or LOC100283446 [GRMZM2G003038] or LOC100284053 [GRMZM2G136599] or AC198353.5_FG004 [AC198353_DOT_5_FG004] or LOC100274531 [GRMZM2G160752] or LOC100273522 [GRMZM2G037624] or LOC100283446 [GRMZM2G003038] or LOC100383639 [GRMZM2G128648].
Subsystem: Glycosphingolipid biosynthesis - ganglio series

- NADPH + H+ + 2 trans,trans-Farnesyl diphosphate -> Squalene + 2 Diphosphate + NADP+ in the cytoplasm. squalene synthase, no gene assigned.
Subsystem: superpathway of ergosterol biosynthesis I

- NAD+ + Mannitol <-> NADH + H+ + D-Mannose in the cytoplasm. mannitol:NAD+ 1-oxidoreductase, encoded by LOC100193695 [GRMZM2G004382].
Subsystem: mannitol degradation II

- S-(Hydroxymethyl)glutathione + NADP+ -> NADPH + S-Formylglutathione + H+ in the cytoplasm. S-(hydroxymethyl)glutathione:NADP+ oxidoreductase, encoded by LOC100280714 [GRMZM2G022563].
Subsystem: formaldehyde oxidation II (glutathione-dependent)

- Geranylgeranyl diphosphate + Isopentenyl diphosphate <-> Diphosphate + all-trans-Pentaprenyl diphosphate in the cytoplasm. GGTT, no gene assigned.
Subsystem: ophiobolin F biosynthesis

- 20-Hydroxyecdysone <-> 20,26-Dihydroxyecdysone in the cytoplasm. rxn11529, encoded by GRMZM2G178628.
Subsystem: Insect hormone biosynthesis

- NADH + H+ + 2-Oxoglutarate -> 2-Hydroxyglutarate + NAD+ in the cytoplasm. (S)-alpha-hydroxyglutarate dehydrogenase, encoded by GRMZM2G410515.
Subsystem: L-glutamate degradation V (via hydroxyglutarate)

- 2-Oxo acid + L-Methionine <-> L-Amino acid + 4-Methylthio-2-oxobutanoic acid in the cytoplasm. L-methionine:2-oxo-acid aminotransferase; L-alpha-Amino acid transaminases:using miscellaneous 2-oxo acids/L-alpha-amino acids, encoded by LOC103627780 [GRMZM2G404762].
Subsystem: Glucosinolate biosynthesis

- NADPH + Tetrahydrogeranylgeranyl diphosphate + H+ <-> Phytyl diphosphate + NADP+ in the cytoplasm. phytyl-diphosphate:NADP+ oxidoreductase, encoded by LOC103636414 [GRMZM2G172032].
Subsystem: phytyl diphosphate biosynthesis

- Betanin + 1-O-Feruloyl-beta-D-glucose + H+ <-> Lampranthin II + D-Glucose in the cytoplasm. 1-O-feruloyl-beta-D-glucose:betanin feruloyltransferase, encoded by LOC100280420 [GRMZM2G431708] or LOC100273876 [GRMZM2G041694].
Subsystem: Betalain biosynthesis

- 2-Deoxy-scyllo-inosamine + S-Adenosyl-L-methionine <-> 5'-Deoxyadenosine + 3-Amino-2,3-dideoxy-scyllo-inosose + L-Methionine in the cytoplasm. 2-deoxy-scyllo-inosamine dehydrogenase (SAM-dependent), encoded by GRMZM2G042269.
Subsystem: Neomycin, kanamycin and gentamicin biosynthesis

- Ribostamycin + UDP-N-acetyl-D-glucosamine <-> UDP + 2'''-N-Acetyl-6'''-deamino-6'''-hydroxyneomycin C in the periplasm. UDP-N-acetyl-D-glucosamine:ribostamycin N-acetyl-D-glucosaminyltransferase, encoded by LOC103642258 [GRMZM2G473138].
- H2O + 2'''-N-Acetyl-6'''-deamino-6'''-hydroxyneomycin C <-> Acetate + 6'''-Deamino-6'''-hydroxyneomycin C in the cytoplasm. 2'''-N-acetyl-6'''-deamino-6'''-hydroxyneomycin C acetylhydrolase, encoded by LOC542400 [GRMZM2G024104] or GRMZM2G386046 or LOC542520 [GRMZM2G050514].
Subsystem: Butirosin and neomycin biosynthesis

- dTDP-4-oxo-2,3,6-trideoxy-D-glucose + L-Glutamate <-> 2-Oxoglutarate + dTDP-4-amino-2,3,4,6-tetradeoxy-D-glucose in the cytoplasm. dTDP-4-amino-2,3,4,6-tetradeoxy-D-glucose:2-oxoglutarate aminotransferase, encoded by LOC100273311 [GRMZM2G094712].
Subsystem: Polyketide sugar unit biosynthesis

- 2-Oxoglutarate + Oxygen + DIBOA-glucoside <-> Succinate + TRIBOA-glucoside + CO2 in the cytoplasm. DIBOA-glucoside,2-oxoglutarate:oxygen oxidoreductase, encoded by LOC100191875 [GRMZM2G112728] or LOC100285808 [GRMZM2G097283] or LOC100191875 [GRMZM2G112728] or LOC100192579 [GRMZM2G033219] or LOC100274057 [GRMZM2G178859].
Subsystem: Benzoxazinoid biosynthesis

- D-Ribulose -> D-Arabinose in the cytoplasm. D-arabinose aldose-ketose-isomerase, encoded by NP_001147087.
Subsystem: D-arabinose degradation II